Glycerophospholipid metabolism - Hyphomicrobium denitrificans 1NES1
KEGG pathway hdt00564
Organism: Hyphomicrobium denitrificans 1NES1 (Prokaryotes > Bacteria > Alphaproteobacteria > Hyphomicrobium)
Genes are placed on KEGG's reference pathway by orthology. The organism may not use every step.
Only part of this genome's gene assignments is listed here.
Class: Metabolism > Lipid metabolism

## Phosphatidylcholine (PC) biosynthesis, PE => PC (module M00091, complete in this genome)
1) Phosphatidylethanolamine => Phosphatidyl-N-methylethanolamine. S-Adenosyl-L-methionine + Phosphatidylethanolamine <=> S-Adenosyl-L-homocysteine + Phosphatidyl-N-methylethanolamine (R02056, EC 2.1.1.17). Catalysed by phosphatidylethanolamine/phosphatidyl-N-methylethanolamine N-methyltransferase: HYPDE_36058.
2) Phosphatidyl-N-methylethanolamine => Phosphatidyl-N-dimethylethanolamine. S-Adenosyl-L-methionine + Phosphatidyl-N-methylethanolamine <=> S-Adenosyl-L-homocysteine + Phosphatidyl-N-dimethylethanolamine (R03424, EC 2.1.1.71). Catalysed by phosphatidylethanolamine/phosphatidyl-N-methylethanolamine N-methyltransferase: HYPDE_36058.
3) Phosphatidyl-N-dimethylethanolamine => Phosphatidylcholine. S-Adenosyl-L-methionine + Phosphatidyl-N-dimethylethanolamine <=> S-Adenosyl-L-homocysteine + Phosphatidylcholine (R01320, EC 2.1.1.71). Catalysed by phosphatidylethanolamine/phosphatidyl-N-methylethanolamine N-methyltransferase: HYPDE_36058.

## Phosphatidylethanolamine (PE) biosynthesis, PA => PS => PE (module M00093, complete in this genome)
1) Phosphatidate => CDP-diacylglycerol. CTP + Phosphatidate <=> Diphosphate + CDP-diacylglycerol (R01799, EC 2.7.7.41). Catalysed by phosphatidate cytidylyltransferase: HYPDE_29003.
2) CDP-diacylglycerol => Phosphatidylserine. CDP-diacylglycerol + L-Serine <=> CMP + Phosphatidylserine (R01800, EC 2.7.8.8). Catalysed by CDP-diacylglycerol---serine O-phosphatidyltransferase: HYPDE_23903.
3) Phosphatidylserine => Phosphatidylethanolamine. Phosphatidylserine <=> Phosphatidylethanolamine + CO2 (R02055, EC 4.1.1.65). Catalysed by phosphatidylserine decarboxylase: HYPDE_23898.

## Further reactions
* Diacylglycerylhomoserine => Diacylglyceryl-N,N,N-trimethylhomoserine. Diacylglycerylhomoserine + 3 S-Adenosyl-L-methionine <=> Diacylglyceryl-N,N,N-trimethylhomoserine + 3 S-Adenosyl-L-homocysteine (R09073). Catalysed by S-adenosylmethionine-diacylgycerolhomoserine-N-methlytransferase: HYPDE_36298.
* sn-Glycerol 3-phosphate <=> Glycerone phosphate. sn-Glycerol 3-phosphate + NAD+ <=> Glycerone phosphate + NADH + H+ (R00842, EC 1.1.1.94). Catalysed by glycerol-3-phosphate dehydrogenase (NAD(P)+): gpsA (HYPDE_41343).
* 1-Acyl-sn-glycerol 3-phosphate => Phosphatidate. Phosphatidate + CoA <=> 1-Acyl-sn-glycerol 3-phosphate + Acyl-CoA (R02241, EC 2.3.1.51). Catalysed by 1-acyl-sn-glycerol-3-phosphate acyltransferase: HYPDE_37553.
* sn-Glycerol 3-phosphate <=> Glycerone phosphate. sn-Glycerol 3-phosphate + NADP+ <=> Glycerone phosphate + NADPH + H+ (R00844, EC 1.1.1.94). Catalysed by glycerol-3-phosphate dehydrogenase (NAD(P)+): gpsA.
* sn-Glycerol 3-phosphate => 1-Acyl-sn-glycerol 3-phosphate. Acyl phosphate + sn-Glycerol 3-phosphate <=> 1-Acyl-sn-glycerol 3-phosphate + Orthophosphate (R12241, EC 2.3.1.275). Catalysed by acyl phosphate:glycerol-3-phosphate acyltransferase: HYPDE_35183.
* Ethanolamine <=> Acetaldehyde. Ethanolamine <=> Acetaldehyde + Ammonia (R00749, EC 4.3.1.7). Catalysed by ethanolamine ammonia-lyase large subunit: HYPDE_32363; ethanolamine ammonia-lyase small subunit: HYPDE_32368.
* 2-Acyl-sn-glycero-3-phosphoethanolamine => Phosphatidylethanolamine. Acyl-[acyl-carrier protein] + 2-Acyl-sn-glycero-3-phosphoethanolamine <=> Acyl-carrier protein + Phosphatidylethanolamine (R04864, EC 2.3.1.40). Catalysed by acyl-[acyl-carrier-protein]-phospholipid O-acyltransferase / long-chain-fatty-acid--[acyl-carrier-protein] ligase: HYPDE_36943.
* CDP-diacylglycerol + Phosphatidylglycerol => Cardiolipin. Phosphatidylglycerol + CDP-diacylglycerol <=> Cardiolipin + CMP (R02030, EC 2.7.8.41). Catalysed by cardiolipin synthase (CMP-forming): HYPDE_28443, HYPDE_37773.

## Other genes on the map
* HYPDE_36858: alpha/beta hydrolase fold protein [K01048; EC 3.1.1.5]

## Modules complete in this genome
* Phosphatidylcholine (PC) biosynthesis, PE => PC (M00091)
* Phosphatidylethanolamine (PE) biosynthesis, PA => PS => PE (M00093)
